Arginine and proline metabolism in Acinetobacter baumannii TCDC AB0715
Subsystem of AGORA2 Acinetobacter baumannii TCDC AB0715, a genome-scale metabolic model of Acinetobacter baumannii TCDC AB0715, version 2.01. It holds 27 reactions and 35 genes.

- trans-4-hydroxy-L-proline <-> cis-4-Hydroxy-D-proline in the cytosol. trans-4-Hydroxy-L-proline 2-epimerase (EC 5.1.1.8), encoded by Acinetobacter_baumannii_TCDC_AB0715__.RAST.CDS.1570.
- cis-4-Hydroxy-D-proline + O2 -> 1-Pyrroline-4-hydroxy-2-carboxylate + Hydrogen peroxide + H+ in the cytosol. cis-4-Hydroxy-D-proline:oxygen oxidoreductase (deaminating) (EC 1.4.3.3), encoded by Acinetobacter_baumannii_TCDC_AB0715__.RAST.CDS.1571.
- 1-Pyrroline-4-hydroxy-2-carboxylate + H2O + H+ <-> 2,5-Dioxopentanoate + Ammonium in the cytosol. 1-Pyrroline-4-hydroxy-2-carboxylate aminohydrolase (decyclizing) (EC 3.5.4.22), encoded by Acinetobacter_baumannii_TCDC_AB0715__.RAST.CDS.1567.
- 5-Deoxyadenosine + H2O -> 5-deoxyribose + Adenine in the cytosol. 5-deoxyadenosine nuclosidase, no gene assigned.
- N-acetyl-L-glutamate(2-) + ATP -> N-acetyl-L-gamma-glutamyl phosphate(3-) + ADP in the cytosol. acetylglutamate kinase (EC 2.7.2.8), encoded by 980514.3.704_19_1.peg.
- N(2)-acetyl-L-ornithine + 2-Oxoglutarate <-> 2-acetamido-5-oxopentanoate + L-glutamate in the cytosol. acetylornithine transaminase (EC 2.6.1.11), encoded by 980514.3.2301_7.peg.
- ATP + L-glutamate -> ADP + L-Glutamate 5-phosphate in the cytosol. glutamate 5-kinase (EC 2.7.2.11), encoded by 980514.3.3035.peg.
- L-Glutamate 5-phosphate + H+ + NADPH <-> L-Glutamate 5-semialdehyde + NADP+ + phosphate in the cytosol. Glutamate-5-semialdehyde dehydrogenase, reversible (EC 1.2.1.41), encoded by 980514.3.542.peg.
- S-Adenosyl-L-methionine + H+ -> S-Adenosylmethioninamine + CO2 in the cytosol. Adenosylmethionine Decarboxylase (EC 4.1.1.50), no gene assigned.
- Allophanate + H2O + 3 H+ -> 2 CO2 + 2 Ammonium in the cytosol. allophanate hydrolase (EC 3.5.1.54), encoded by Acinetobacter_baumannii_TCDC_AB0715__.RAST.CDS.1533 or (Acinetobacter_baumannii_TCDC_AB0715__.RAST.CDS.1515 and Acinetobacter_baumannii_TCDC_AB0715__.RAST.CDS.1515).
- L-arginine + H2O -> L-citrulline + Ammonium in the cytosol. Arginine deiminase (EC 3.5.3.6), no gene assigned.
- L-arginine + Succinyl-CoA -> CoA + H+ + N2-Succinyl-L-arginine in the cytosol. Arginine succinyltransferase (EC 2.3.1.109), encoded by Acinetobacter_baumannii_TCDC_AB0715__.RAST.CDS.3699 or Acinetobacter_baumannii_TCDC_AB0715__.RAST.CDS.1386.
- 2 H2O + 2 H+ + N2-Succinyl-L-arginine -> CO2 + 2 Ammonium + N2-Succinyl-L-ornithine in the cytosol. Succinylarginine dihydrolase (EC 2.6.1.69), encoded by Acinetobacter_baumannii_TCDC_AB0715__.RAST.CDS.3697.
- 2-Oxoglutarate + N2-Succinyl-L-ornithine -> L-glutamate + N2-Succinyl-L-glutamate 5-semialdehyde in the cytosol. Succinylornithine transaminase (EC 2.6.1.81), encoded by Acinetobacter_baumannii_TCDC_AB0715__.RAST.CDS.1358 or Acinetobacter_baumannii_TCDC_AB0715__.RAST.CDS.3700 or Acinetobacter_baumannii_TCDC_AB0715__.RAST.CDS.1385.
- H2O + NAD+ + N2-Succinyl-L-glutamate 5-semialdehyde -> 2 H+ + NADH + N2-Succinyl-L-glutamate in the cytosol. Succinylglutamic semialdehyde dehydrogenase (EC 1.2.1.71), encoded by Acinetobacter_baumannii_TCDC_AB0715__.RAST.CDS.3698.
- H2O + N2-Succinyl-L-glutamate -> L-glutamate + Succinate in the cytosol. Succinylglutamate desuccinylase (EC 3.5.1.96), encoded by Acinetobacter_baumannii_TCDC_AB0715__.RAST.CDS.3696.
- ATP + CO2 + Ammonium <-> ADP + Carbamoyl phosphate + 2 H+ in the cytosol. Carbamate kinase (EC 2.7.2.2), no gene assigned.
- 2-Oxoglutarate + erythro-4-hydroxy-L-glutamate(1-) -> 4-hydroxy-2-oxoglutarate(2-) + L-glutamate in the cytosol. L-Erythro-4-Hydroxyglutamate:2-Oxoglutarate Aminotransferase (EC 2.6.1.1), encoded by Acinetobacter_baumannii_TCDC_AB0715__.RAST.CDS.231 or Acinetobacter_baumannii_TCDC_AB0715__.RAST.CDS.4000 or Acinetobacter_baumannii_TCDC_AB0715__.RAST.CDS.1698 or Acinetobacter_baumannii_TCDC_AB0715__.RAST.CDS.1748 or Acinetobacter_baumannii_TCDC_AB0715__.RAST.CDS.3097.
- 4-hydroxy-2-oxoglutarate(2-) <-> glyoxylate + Pyruvate in the cytosol. 2-dehydro-3-deoxy-phosphogluconate aldolase (EC 4.1.2.14), encoded by Acinetobacter_baumannii_TCDC_AB0715__.RAST.CDS.555 and Acinetobacter_baumannii_TCDC_AB0715__.RAST.CDS.555.
- 5-Methylthioadenosine + H2O -> 5-Methylthio-D-ribose + Adenine in the cytosol. methylthioadenosine nucleosidase (EC 3.2.2.16), encoded by Acinetobacter_baumannii_TCDC_AB0715__.RAST.CDS.55 and Acinetobacter_baumannii_TCDC_AB0715__.RAST.CDS.55.
- Ornithine -> Ammonium + L-proline in the cytosol. ornithine cyclodeaminase (EC 4.3.1.12), encoded by 980514.3.4031.peg.
- NADP+ + L-proline <-> 1-Pyrroline-5-carboxylate + 2 H+ + NADPH in the cytosol. L-ProlineNADP+ 5-oxidoreductase (EC 1.5.1.2), encoded by Acinetobacter_baumannii_TCDC_AB0715__.RAST.CDS.1463 or Acinetobacter_baumannii_TCDC_AB0715__.RAST.CDS.675.
- NAD+ + L-proline -> 1-Pyrroline-5-carboxylate + 2 H+ + NADH in the cytosol. L-ProlineNAD+ 5-Oxidoreductase (EC 1.5.1.2, 1.5.99.8), encoded by Acinetobacter_baumannii_TCDC_AB0715__.RAST.CDS.675 or Acinetobacter_baumannii_TCDC_AB0715__.RAST.CDS.1463.
- FAD + L-proline -> 1-Pyrroline-5-carboxylate + FADH2 + H+ in the cytosol. Proline Dehydrogenase (EC 1.5.-.-, 1.5.99.8), encoded by Acinetobacter_baumannii_TCDC_AB0715__.RAST.CDS.1878.
- 2-Oxoglutarate + Ornithine -> L-Glutamate 5-semialdehyde + L-glutamate in the cytosol. ornithine transaminase (EC 2.6.1.13), no gene assigned.
- trans-4-hydroxy-L-proline + FAD <-> L-1-Pyrroline-3-hydroxy-5-carboxylate + FADH2 + H+ in the cytosol. Proline dehydrogenase (trans-4-Hydroxy-L-proline) (EC 1.5.99.8), encoded by Acinetobacter_baumannii_TCDC_AB0715__.RAST.CDS.1878.
- H2O + 2 H+ + Urea -> CO2 + 2 Ammonium in the cytosol. urease (EC 3.5.1.5), encoded by (Acinetobacter_baumannii_TCDC_AB0715__.RAST.CDS.1151 and Acinetobacter_baumannii_TCDC_AB0715__.RAST.CDS.1150 and Acinetobacter_baumannii_TCDC_AB0715__.RAST.CDS.1149) or (Acinetobacter_baumannii_TCDC_AB0715__.RAST.CDS.1152 and Acinetobacter_baumannii_TCDC_AB0715__.RAST.CDS.1148 and Acinetobacter_baumannii_TCDC_AB0715__.RAST.CDS.1154 and Acinetobacter_baumannii_TCDC_AB0715__.RAST.CDS.1153).